Thiamine metabolism, in Arabidopsis thaliana
Subsystem of ArabidopsisCoreModel (emilpaulitz/PCM), a genome-scale metabolic model of Arabidopsis thaliana. It holds 3 reactions.

1. ATP:thiamin-phosphate phosphotransferase, EC 2.7.4.16
   Adenosine triphosphate + Thiamin monophosphate => Adenosine diphosphate + ThPP, Thiamine pyrophosphate  (chloroplast)
   Note: Evidence and GPR from Uniprot or BRENDA

2. thiamin hydrolase, EC 3.5.99.2
   H2O + Thiamine => H+ + 4-Amino-5-hydroxymethyl-2-methylpyrimidine + 5-(2-Hydroxyethyl)-4-methylthiazole  (chloroplast)
   Note: Evidence and GPR from Uniprot or BRENDA

3. ATP:4-methyl-5-(2-hydroxyethyl)thiazole 2-phosphotransferase, EC 2.7.1.50
   Adenosine triphosphate + 5-(2-Hydroxyethyl)-4-methylthiazole => H+ + Adenosine diphosphate + 4-Methyl-5-(2-phosphooxyethyl)thiazole  (chloroplast)
   Note: Evidence and GPR from Uniprot or BRENDA